Fusobacterium_mortiferum (ChildrenGutMicrobialGEMs): Porphyrin and chlorophyll metabolism
Organism: Fusobacterium mortiferum
37 reactions.

reaction | equation | compartment | EC | gene rule | PMID
rxn03492: precorrin-6Y:NADP+ oxidoreductase | NADP + Precorrin 6B <=> H+ + Precorrin 6A + NADPH | cytosol | 1.3.1.54 | - | -
rxn02056: S-Adenosyl-L-methionine:uroporphyrin-III C-methyltransferase | 2 H+ + Siroheme <=> Sirohydrochlorin + Fe2+ | cytosol | 4.99.1.4 | - | -
rxn04045: sirohydrochlorin cobalt-lyase | 2 H+ + Sirohydrochlorin + Co2+ <=> Cobalt-precorrin 2 | cytosol | 4.99.1.3 | - | -
rxn02774: S-Adenosyl-L-methionine:uroporphyrin-III C-methyltransferase | NAD + Precorrin 2 <=> H+ + NADH + Sirohydrochlorin | cytosol | 1.3.1.76 | - | -
rxn00224: Protoporphyrin ferro-lyase | Fe2+ + Protoporphyrin => 2 H+ + Heme | cytosol | 4.99.1.1 | unknown gene | -
rxn00056: Fe(II):oxygen oxidoreductase | 4 H+ + O2 + 4 Fe2+ => 2 H2O + 4 fe3 | cytosol | 1.16.3.1 | unknown gene | -
rxn02897: Nicotinate-nucleotide:dimethylbenzimidazole | Dimethylbenzimidazole + Nicotinate ribonucleotide <=> H+ + Niacin + alpha-Ribazole 5'-phosphate | cytosol | 2.4.2.21 | - | -
rxn03150: alpha-ribazole 5-phosphate phosphatase | H2O + alpha-Ribazole 5'-phosphate => H+ + Phosphate + alpha-Ribazole | cytosol | 3.1.3.73 | - | -
rxn03538: Adenosylcobalamin 5'-phosphate synthase | Adenosylcobinamide-GDP + alpha-Ribazole => GMP + Calomide | cytosol | 2.7.8.26 | unknown gene | -
rxn03491: S-Adenosyl-L-methionine:1-precorrin-6Y C5,15-methyltransferase | Precorrin 6B + 2 S-Adenosyl-L-methionine <=> 2 H+ + CO2 + 2 S-Adenosyl-homocysteine + Precorrin 8 | cytosol | 2.1.1.132 | - | -
rxn02775: S-Adenosyl-L-methionine:precorrin-4 C20-methyltransferase | H+ + Precorrin 2 + S-Adenosyl-L-methionine <=> S-Adenosyl-homocysteine + Precorrin 3A | cytosol | 2.1.1.130 | - | -
rxn07589 | S-Adenosyl-L-methionine + Cobalt-precorrin 7 <=> CO2 + S-Adenosyl-homocysteine + Cobalt-precorrin 8 | cytosol | 2.1.1.196 | - | -
rxn07587 | Cobalt-precorrin 5B + S-Adenosyl-L-methionine <=> H+ + S-Adenosyl-homocysteine + Cobalt-precorrin 6 | cytosol | 2.1.1.195 | - | -
rxn03514: S-adenosyl-L-methionine:precorrin-4 C11 methyltransferase | S-Adenosyl-L-methionine + Precorrin 4 <=> H+ + S-Adenosyl-homocysteine + Precorrin 5 | cytosol | 2.1.1.133 | - | -
rxn02287: S-Adenosyl-L-methionine:uroporphyrin-III C-methyltransferase | 2 S-Adenosyl-L-methionine + UroporphyrinogenIII <=> 2 H+ + 2 S-Adenosyl-homocysteine + Precorrin 2 | cytosol | 2.1.1.107 | - | -
rxn07588 | S-Adenosyl-L-methionine + Cobalt-precorrin 6B <=> H+ + S-Adenosyl-homocysteine + Cobalt-precorrin 7 | cytosol | 2.1.1.- | - | -
rxn04048: cobalt-precorrin-4 methyltransferase | S-Adenosyl-L-methionine + Cobalt-precorrin 4 <=> Cobalt-precorrin 5 + S-Adenosyl-homocysteine | cytosol | 2.1.1.133 | - | -
rxn03513: S-Adenosyl-L-methionine:precorrin-3B C17-methyltransferase | S-Adenosyl-L-methionine + Precorrin 3B <=> 2 H+ + S-Adenosyl-homocysteine + Precorrin 4 | cytosol | 2.1.1.131 | - | -
rxn04047: precorrin-3B C17-methyltransferase | S-Adenosyl-L-methionine + Cobalt-precorrin 3 <=> H+ + S-Adenosyl-homocysteine + Cobalt-precorrin 4 | cytosol | 2.1.1.131 | - | -
rxn07586 | H2O + Cobalt-precorrin 5 <=> Acetaldehyde + H+ + Cobalt-precorrin 5B | cytosol | 3.7.1.12 | - | -
rxn04050: precorrin-6A reductase | H+ + NADPH + Cobalt-precorrin 6 <=> NADP + Cobalt-precorrin 6B | cytosol | 1.3.1.54 | - | -
rxn04052: precorrin-8X methylmutase | Cobalt-precorrin 8 <=> Cobyrinate | cytosol | 5.4.1.2 | - | -
rxn06979 | 2 ATP + 2 H2O + 2 L-Glutamine + Cobyrinate <=> 2 H+ + 2 ADP + 2 Phosphate + 2 L-Glutamate + Cob(II)yrinate diamide | cytosol | 6.3.1.- | - | -
rxn06937: L-Glutamate:tRNA(Glu) ligase (AMP-forming) | H+ + ATP + L-Glutamate + tRNA-Glu => PPi + AMP + L-Glutamyl-tRNA-Glu | cytosol | 6.1.1.17 | - | -
rxn03512: Precorrin 8X 11,12-methylmutase | H+ + Precorrin 8 <=> Hydrogenobyrinate | cytosol | 5.4.1.2 | - | -
rxn04385: L-threonine-O-3-phosphate carboxy-lyase | H+ + L-Threonine phosphate => CO2 + (R)-1-Aminopropan-2-yl phosphate | cytosol | 4.1.1.81 | - | -
rxn05029: ATP:cobinamide Cobeta-adenosyltransferase | ATP + Cobinamide => Adenosyl cobinamide + Triphosphate | cytosol | 2.5.1.17 | unknown gene | -
rxn04413 | GTP + Adenosyl cobinamide <=> H+ + GDP + Adenosyl cobinamide phosphate | cytosol | 2.7.1.156 | - | -
rxn03537: Adenosyl cobinamide phosphate guanyltransferase | H+ + GTP + Adenosyl cobinamide phosphate <=> PPi + Adenosylcobinamide-GDP | cytosol | 2.7.7.62 | - | -
rxn03536: Adenosyl cobinamide kinase | ATP + Adenosyl cobinamide <=> H+ + ADP + Adenosyl cobinamide phosphate | cytosol | 2.7.1.156 | - | -
rxn00029: 5-Aminolevulinate hydro-lyase(adding 5-aminolevulinate and | 2 5-Aminolevulinate => H+ + 2 H2O + Porphobilinogen | cytosol | 4.2.1.24 | unknown gene | -
rxn00060: Porphobilinogen ammonia-lyase (polymerizing) | H2O + 4 Porphobilinogen => 4 NH3 + Hydroxymethylbilane | cytosol | 2.5.1.61 | - | -
rxn02264: Hydroxymethylbilane hydro-lyase(cyclizing) | Hydroxymethylbilane <=> H2O + UroporphyrinogenIII | cytosol | 4.2.1.75 | - | -
rxn02288: Uroporphyrinogen-III carboxy-lyase | 4 H+ + UroporphyrinogenIII => 4 CO2 + CoproporphyrinogenIII | cytosol | 4.1.1.37 | unknown gene | -
rxn02303: Coproporphyrinogen:oxygen oxidoreductase(decarboxylating) | 2 H+ + O2 + CoproporphyrinogenIII <=> 2 CO2 + 2 H2O + ProtoporphyrinogenIX | cytosol | 1.3.3.3 | - | -
rxn04160 | ADP + Phosphate + Chlorophyllide => ATP + Protochlorophyllide | cytosol | 1.18.-.- | unknown gene | -
rxn02716: Chlorophyllide-a:NADP+ 7,8-oxidoreductase | 2 H+ + NADPH + Protochlorophyllide => NADP + Chlorophyllide | cytosol | 1.3.1.33 | unknown gene | -